MAG001 (azddzasw/eletromics_project_data): D-Alanine metabolism
Organism: an organism or community that the file does not name
3 reactions and 3 genes.
The model file names no subsystems; reactions are grouped by the subsystem or pathway that their identifiers have in BiGG, VMH, KEGG or MetaCyc, so a group may be only a fragment of its pathway.

1. alanine racemase, EC 5.1.1.1
   L-Alanine <=> D-Alanine  (cytosol)
   Genes: MAG001_3_193

2. D-Alanine:2-oxoglutarate aminotransferase, EC 2.6.1.21
   2-Oxoglutarate + D-Alanine <=> Pyruvate + D-Glutamate  (cytosol)
   Genes: MAG001_5_83

3. D-AlanineD-Alanine ligase (ADP-forming), EC 6.3.2.4
   ATP + 2 D-Alanine => ADP + Phosphate + H+ + Ala-Ala  (cytosol)
   Genes: MAG001_1_484

Genes: MAG001_5_83, MAG001_3_193, MAG001_1_484